bile acid 7beta-dehydroxylation in an organism or community that the file does not name
Subsystem of L_lactis_NZ9000 (DriesClose/Validation-PaRMMoSaHN), a genome-scale metabolic model of an organism or community that the file does not name. It holds 6 reactions and 2 genes.

1. 3alpha-Hydroxy-5beta-cholanate:NAD+ oxidoreductase, EC 1.1.1.52
   NAD + Lithocholate <=> H+ + NADH + 3-Oxo-5beta-cholanate  (cytosol)
   Genes: KDHFCO_08510

2. 3,7,12-trioxo-5beta-cholanate dehydrogenase, EC 1.1.1.52
   NAD + Cholate <=> H+ + NADH + (5beta,7alpha,12alpha)-7,12-dihydroxy-3-oxocholan-24-oate  (cytosol)
   Genes: KDHFCO_08510

3. rxn43871_c0, EC 1.3.1.114
   H+ + NADH + 12-alpha-hydroxy-3 oxochol-4-enoate => NAD + (5beta,12alpha)-12-hydroxy-3-oxocholan-24-oate  (cytosol)
   Genes: KDHFCO_01405

4. 3alpha-hydroxycholanate dehydrogenase (NAD+) utilizing DCA
   NAD + Deoxycholate <=> H+ + NADH + (5beta,12alpha)-12-hydroxy-3-oxocholan-24-oate  (cytosol)
   Genes: KDHFCO_08510

5. 3-alpha hydroxysteroid dehydrogenase, NAD+ dependent, EC 1.1.1.52
   NAD [cytosol] + Cholate [extracellular space] <=> H+ [cytosol] + NADH [cytosol] + (5beta,7alpha,12alpha)-7,12-dihydroxy-3-oxocholan-24-oate [extracellular space]
   Genes: KDHFCO_08510

6. 3-dehydro-bile acid Δ4,6-reductase, EC 1.3.1.114
   H+ + NADH + 3-oxochol-4-en-24-oate-c0 => NAD + 3-Oxo-5beta-cholanate  (cytosol)
   Genes: KDHFCO_01405

Genes: KDHFCO_08510, KDHFCO_01405